One subsystem of D. longicatena H1 (complicatedZ/CGP), a genome-scale metabolic model of an organism or community that the file does not name: 6 reactions and 7 genes.
The model file names no subsystems; reactions are grouped by the subsystem or pathway that their identifiers have in BiGG, VMH, KEGG or MetaCyc, so a group may be only a fragment of its pathway.

- NAD + L-Inositol <=> NADH + H+ + 2-Inosose in the cytosol. myo-Inositol:NAD+ 2-oxidoreductase (EC 1.1.1.18), encoded by AJKBPMOI_00435.
- Glucose-1-phosphate + TTP => PPi + dTDPglucose in the cytosol. dTTP:alpha-D-glucose-1-phosphate thymidylyltransferase (EC 2.7.7.24), encoded by AJKBPMOI_01613.
- dTDPglucose => H2O + dTDP-4-oxo-6-deoxy-D-glucose in the cytosol. dTDPglucose 4,6-hydro-lyase (EC 4.2.1.46), encoded by AJKBPMOI_01612.
- dTDP-4-oxo-6-deoxy-D-glucose <=> dTDP-4-oxo-L-rhamnose in the cytosol. dTDP-4-dehydro-6-deoxy-D-glucose 3,5-epimerase (EC 5.1.3.13), encoded by AJKBPMOI_01610.
- NADP + dTDP-rhamnose <=> NADPH + H+ + dTDP-4-oxo-L-rhamnose in the cytosol. dTDP-6-deoxy-L-mannose:NADP+ 4-oxidoreductase (EC 1.1.1.133), encoded by AJKBPMOI_01076 or AJKBPMOI_01611.
- ATP + D-Glucose => ADP + H+ + D-glucose-6-phosphate in the cytosol. ATP:D-glucose 6-phosphotransferase (EC 2.7.1.1, 2.7.1.2), encoded by AJKBPMOI_01728.

Subsystem: Streptomycin biosynthesis